MetaCyc:L-histidine biosynthesis in an organism or community that the file does not name
Subsystem of Model Exported from COBRA Toolbox (emilpaulitz/PCM), a genome-scale metabolic model of an organism or community that the file does not name. It holds 10 reactions and 7 genes.

1. 1-(5-phospho-D-ribosyl)-ATP:diphosphate phospho-alpha-D-ribosyl-transferase, EC 2.4.2.17
   Diphosphate, Pyrophosphate + 1-(5-Phospho-D-ribosyl)-ATP ⇌ Adenosine 5-triphosphate + 6 H+, proton + 5-Phosphoribosyl 1-pyrophosphate  (chloroplast)
   Genes: LOC116259783

2. L-histidinol:NAD+ oxidoreductase, EC 1.1.1.23
   Nicotinamide adenine dinucleotide + L-histidinol ⇌ Nicotinamide adenine dinucleotide - reduced + H+, proton + L-histidinal  (chloroplast)
   Genes: LOC116245763

3. 5-Amino-2-oxopentanoate:2-oxoglutarate aminotransferase, EC 2.6.1.9
   alpha-Ketoglutarate, 2-Oxoglutarate + H+, proton + L-Histidinol phosphate ⇌ Glutamate + 3-(Imidazol-4-yl)-2-oxopropyl phosphate  (chloroplast)
   Genes: LOC116267250

4. L-histidinal:NAD+ oxidoreductase, EC 1.1.1.23
   H2O, water + Nicotinamide adenine dinucleotide + L-histidinal → Nicotinamide adenine dinucleotide - reduced + H+, proton + L-Histidine  (chloroplast)
   Genes: LOC116245763

5. L-histidinol-phosphate phosphohydrolase, EC 3.1.3.15
   H2O, water + L-Histidinol phosphate → Orthophosphate + 2 H+, proton + L-histidinol  (chloroplast)

6. D-erythro-1-(Imidazol-4-yl)glycerol 3-phosphate hydro-lyase, EC 4.2.1.19
   D-erythro-1-(Imidazol-4-yl)glycerol 3-phosphate → H2O, water + 3-(Imidazol-4-yl)-2-oxopropyl phosphate  (chloroplast)
   Genes: lcl_NC_045139.1_prot_XP_049932420.1_1623

7. Phosphoribosyl-ATP pyrophosphohydrolase, EC 3.6.1.31
   H2O, water + 1-(5-Phospho-D-ribosyl)-ATP → Diphosphate, Pyrophosphate + 3 H+, proton + Phosphoribosyl-AMP  (chloroplast)
   Genes: LOC116249331

8. 1-(5-phospho-D-ribosyl)-AMP 1,6-hydrolase, EC 3.5.4.19
   H2O, water + Phosphoribosyl-AMP → 5-(5-Phospho-D-ribosylaminoformimino)-1-(5-phosphoribosyl)-imidazole-4-carboxamide  (chloroplast)
   Genes: LOC116249331

9. N-(5'-phospho-D-ribosylformimino)-5-amino-1- (5''-phospho-D-ribosyl)-4-imidazolecarboxamide ketol-isomerase;, EC 5.3.1.16
   5-(5-Phospho-D-ribosylaminoformimino)-1-(5-phosphoribosyl)-imidazole-4-carboxamide → N-(5'-Phospho-D-1'-ribulosylformimino)-5-amino-1-(5''-phospho-D-ribosyl)-4-imidazolecarboxamide  (chloroplast)
   Genes: LOC116247746

10. 5-[(5-phospho-1-deoxy-D-ribulos-1-ylamino)methylideneamino]-1-(5-phospho-beta-D-ribosyl)imidazole-4-carboxamide D-erythro-1-(imidazol-4-yl)glycerol 3-phosphate-lyase (L-glutamine-hydrolysing; 5-amino-1-(5-phospho-beta-D-ribosyl)imidazole-4-carboxamide-forming), EC 4.3.2.10
   Glutamine + N-(5'-Phospho-D-1'-ribulosylformimino)-5-amino-1-(5''-phospho-D-ribosyl)-4-imidazolecarboxamide → Glutamate + 3 H+, proton + D-erythro-1-(Imidazol-4-yl)glycerol 3-phosphate + 5-amino-1-(5-phospho-D-ribosyl)imidazole-4-carboxamide  (chloroplast)
   Genes: lcl_NC_045149.1_prot_XP_031503052.1_1573